Nitrogen metabolism in an organism that the file does not name
Subsystem of Clostridium_sp_SS2_1 (ChildrenGutMicrobialGEMs), a genome-scale metabolic model of an organism that the file does not name. It holds 5 reactions.

- 2 H+ + Carbamate <=> CO2 + NH3 in the cytosol. carbamate hydro-lyase (EC 3.5.1.110), encoded by unknown gene.
- 2 H2O + NH3 + 6 Cytochrome c3+ => 8 H+ + 6 Cytochrome c2+ + Nitrite in the cytosol. ammonia:ferricytochrome-c oxidoreductase (EC 1.7.2.2), encoded by unknown gene.
- 8 H+ + 6 Reducedferredoxin + Nitrite => 2 H2O + NH3 + 6 Oxidizedferredoxin in the cytosol. Ammonia:ferredoxin oxidoreductase (EC 1.7.7.1), encoded by unknown gene.
- 6 H+ + 16 ADP + 16 Phosphate + 2 NH3 + 8 Oxidizedferredoxin + H2 => 16 ATP + 16 H2O + 8 Reducedferredoxin + N2 in the cytosol. reduced ferredoxin:dinitrogen oxidoreductase (ATP-hydrolysing) (EC 1.18.6.1), encoded by unknown gene.
- H2O + NAD + Nitrous oxide => 2 H+ + NADH + 2 NO in the cytosol. Nitrous-oxide:(acceptor) oxidoreductase (NO-forming) (EC 1.7.1.14), encoded by unknown gene.